One subsystem of Model Exported from COBRA Toolbox (emilpaulitz/PCM), a genome-scale metabolic model of an organism or community that the file does not name: 5 reactions and 4 genes.

1. L-Valine:2-oxoglutarate aminotransferase, EC 2.6.1.42
   alpha-Ketoglutarate, 2-Oxoglutarate + L-Valine <=> Glutamate + 3-Methyl-2-oxobutanoate  (chloroplast)
   Genes: ATYo_0_3G44970

2. (R)-2,3-Dihydroxy-3-methylbutanoate hydro-lyase, EC 4.2.1.9
   (R)-2,3-dihydroxy-3-methylbutanoate <=> H2O, water + 3-Methyl-2-oxobutanoate  (chloroplast)
   Genes: ATYo_0_3G33070

3. pyruvate:pyruvate acetaldehydetransferase (decarboxylating);, EC 2.2.1.6
   2 Pyruvate + H+, proton => CO2, carbon dioxide + 2-Acetolactate  (chloroplast)
   Genes: ATYo_0_3G43890

4. 2,3-Dihydroxy-3-methylbutanoate:NADP+ oxidoreductase (isomerizing), EC 1.1.1.86
   NADPH + H+, proton + 2-Acetolactate <=> NADP+ + (R)-2,3-dihydroxy-3-methylbutanoate  (chloroplast)
   Genes: ATYo_0_3G53420

5. (R)-2,3-dihydroxy-3-methylbutanoate:NADP+ oxidoreductase (isomerizing), EC 1.1.1.86
   NADP+ + (R)-2,3-dihydroxy-3-methylbutanoate <=> NADPH + H+, proton + 2-Acetolactate  (chloroplast)
   Genes: ATYo_0_3G53420

Genes: ATYo_0_3G43890, ATYo_0_3G44970, ATYo_0_3G53420, ATYo_0_3G33070

Subsystem: MetaCyc:L-valine biosynthesis